One subsystem of KBase model GCF_000255135.1, a genome-scale metabolic model of Marinitoga piezophila KA3: 78 reactions and 9 genes.
The model file names no subsystems; reactions are grouped by the subsystem or pathway that their identifiers have in BiGG, VMH, KEGG or MetaCyc, so a group may be only a fragment of its pathway.

1. Lysophospholipase L1 (2-acylglycerophosphoethanolamine, n-C16:1) (periplasm), EC 3.1.1.5
   H2O + 1-Acyl-sn-glycero-3-phosphoethanolamine hexadec-9-enoyl ⇌ H+ + Glycerophosphoethanolamine + hexadecenoate  (cytosol)
   Genes: MARPI_RS00495

2. Lysophospholipase L2 (2-acylglycerophosphoethanolamine, n-C12:0), EC 3.1.1.5
   H2O + 2-Acyl-sn-glycero-3-phosphoethanolamine dodecanoyl ⇌ H+ + Glycerophosphoethanolamine + ddca  (cytosol)
   Genes: MARPI_RS00495

3. Lysophospholipase L1 (2-acylglycerophosphoethanolamine, n-C18:1) (periplasm), EC 3.1.1.5
   H2O + L-2-Lysophosphatidylethanolamine ⇌ H+ + Glycerophosphoethanolamine + octadecenoate  (cytosol)
   Genes: MARPI_RS00495

4. Lysophospholipase L2 (2-acylglycerophosphoethanolamine, n-C16:0), EC 3.1.1.5
   H2O + 2-Acyl-sn-glycero-3-phosphoethanolamine (n-C16:0) ⇌ H+ + Palmitate + Glycerophosphoethanolamine  (cytosol)
   Genes: MARPI_RS00495

5. Lysophospholipase L1 (2-acylglycerophosphotidate, n-C16:0) (periplasm), EC 3.1.1.5
   H2O + 1-hexadecanoyl-sn-glycerol 3-phosphate ⇌ 2 H+ + Glycerol-3-phosphate + Palmitate  (cytosol)
   Genes: MARPI_RS00495

6. Lysophospholipase L2 (2-acylglycerophosphotidate, n-C12:0), EC 3.1.1.5
   H2O + 2-dodecanoyl-sn-glycerol 3-phosphate ⇌ 2 H+ + Glycerol-3-phosphate + ddca  (cytosol)
   Genes: MARPI_RS00495

7. Lysophospholipase L1 (2-acylglycerophosphotidate, n-C12:0) (periplasm), EC 3.1.1.5
   H2O + 1-dodecanoyl-sn-glycerol 3-phosphate ⇌ H+ + Glycerol-3-phosphate + ddca  (cytosol)
   Genes: MARPI_RS00495

8. Lysophospholipase L2 (2-acylglycerophosphotidate, n-C18:1), EC 3.1.1.5
   H2O + 2-octadec-11-enoyl-sn-glycerol 3-phosphate ⇌ 2 H+ + Glycerol-3-phosphate + octadecenoate  (cytosol)
   Genes: MARPI_RS00495

9. Glycerophosphodiester phosphodiesterase (Glycerophosphoglycerol), EC 3.1.4.46
   H2O + Glycerophosphoglycerol ⇌ H+ + Glycerol-3-phosphate + Glycerol  (cytosol)
   Genes: MARPI_RS00045

10. Lysophospholipase L1 (2-acylglycerophosphotidate, n-C18:1) (periplasm), EC 3.1.1.5
   H2O + 1-octadec-11-enoyl-sn-glycerol 3-phosphate ⇌ 2 H+ + Glycerol-3-phosphate + octadecenoate  (cytosol)
   Genes: MARPI_RS00495

11. sn-Glycerol-3-phosphate:NADP+ 2-oxidoreductase, EC 1.1.1.94
   NADP + Glycerol-3-phosphate ⇌ NADPH + H+ + Glycerone-phosphate  (cytosol)
   Genes: MARPI_RS04160
   KEGG R00844

12. sn-Glycerol-3-phosphate:NAD+ 2-oxidoreductase, EC 1.1.1.8, 1.1.1.94
   NAD + Glycerol-3-phosphate ⇌ NADH + H+ + Glycerone-phosphate  (cytosol)
   Genes: MARPI_RS04160
   KEGG R00842

13. glycerol-3-phosphate acyltransferase (C18:0), EC 2.3.1.15
   H+ + Glycerol-3-phosphate + Octadecanoyl-ACP → ACP + 1-octadecanoyl-sn-glycerol 3-phosphate  (cytosol)
   Genes: MARPI_RS03265 and MARPI_RS08065

14. Lysophospholipase L1 (2-acylglycerophosphotidate, n-C18:0) (periplasm), EC 3.1.1.5
   H2O + 1-octadecanoyl-sn-glycerol 3-phosphate ⇌ H+ + Glycerol-3-phosphate + ocdca  (cytosol)
   Genes: MARPI_RS00495

15. Phosphatidylglycerol synthase (n-C16:0), EC 2.7.8.5
   Glycerol-3-phosphate + CDP-1,2-dihexadecanoylglycerol ⇌ CMP + Phosphatidylglycerophosphate dihexadecanoyl  (cytosol)
   Genes: MARPI_RS06720

16. Phosphatidylglycerol synthase (n-C18:1), EC 2.7.8.5
   Glycerol-3-phosphate + CDP-1,2-dioctadec-11-enoylglycerol ⇌ CMP + Phosphatidylglycerophosphate dioctadec-11-enoyl  (cytosol)
   Genes: MARPI_RS06720

17. Lysophospholipase L2 (2-acylglycerophosphotidate, n-C18:0), EC 3.1.1.5
   H2O + 2-octadecanoyl-sn-glycerol 3-phosphate ⇌ 2 H+ + Glycerol-3-phosphate + ocdca  (cytosol)
   Genes: MARPI_RS00495

18. Lysophospholipase L2 (2-acylglycerophosphotidate, n-C16:1), EC 3.1.1.5
   H2O + 2-hexadec-9-enoyl-sn-glycerol 3-phosphate ⇌ 2 H+ + Glycerol-3-phosphate + hexadecenoate  (cytosol)
   Genes: MARPI_RS00495

19. glycerol-3-phosphate acyltransferase (C12:0), EC 2.3.1.15
   Glycerol-3-phosphate + Dodecanoyl-ACP → ACP + 1-dodecanoyl-sn-glycerol 3-phosphate  (cytosol)
   Genes: MARPI_RS03265 and MARPI_RS08065

20. 1-tetradecanoyl-sn-glycerol 3-phosphate O-acyltransferase (n-C12:0), EC 2.3.1.51
   H+ + Dodecanoyl-ACP + 1-dodecanoyl-sn-glycerol 3-phosphate → ACP + 1,2-didodecanoyl-sn-glycerol 3-phosphate  (cytosol)
   Genes: MARPI_RS09210

21. CDP-diacylglycerol synthetase (n-C12:0), EC 2.7.7.41
   CTP + 1,2-didodecanoyl-sn-glycerol 3-phosphate ⇌ PPi + H+ + CDP-1,2-didodecanoylglycerol  (cytosol)
   Genes: MARPI_RS00375

22. Phosphatidylglycerol synthase (n-C12:0), EC 2.7.8.5
   Glycerol-3-phosphate + CDP-1,2-didodecanoylglycerol ⇌ CMP + Phosphatidylglycerophosphate didodecanoyl  (cytosol)
   Genes: MARPI_RS06720

23. Phosphatidylglycerol synthase (n-C18:0), EC 2.7.8.5
   Glycerol-3-phosphate + CDP-1,2-dioctadecanoylglycerol ⇌ CMP + Phosphatidylglycerophosphate dioctadecanoyl  (cytosol)
   Genes: MARPI_RS06720

24. Lysophospholipase L2 (2-acylglycerophosphotidate, n-C16:0), EC 3.1.1.5
   H2O + 2-hexadecanoyl-sn-glycerol 3-phosphate ⇌ 2 H+ + Glycerol-3-phosphate + Palmitate  (cytosol)
   Genes: MARPI_RS00495

25. glycerol-3-phosphate acyltransferase (C14:0), EC 2.3.1.15
   Glycerol-3-phosphate + Myristoyl-ACP → ACP + 1-tetradecanoyl-sn-glycerol 3-phosphate  (cytosol)
   Genes: MARPI_RS08065 and MARPI_RS03265

26. 1-tetradecanoyl-sn-glycerol 3-phosphate O-acyltransferase (n-C14:0), EC 2.3.1.51
   H+ + Myristoyl-ACP + 1-tetradecanoyl-sn-glycerol 3-phosphate → ACP + 1,2-ditetradecanoyl-sn-glycerol 3-phosphate  (cytosol)
   Genes: MARPI_RS09210

27. CDP-diacylglycerol synthetase (n-C14:0), EC 2.7.7.41
   CTP + 1,2-ditetradecanoyl-sn-glycerol 3-phosphate ⇌ PPi + H+ + CDP-1,2-ditetradecanoylglycerol  (cytosol)
   Genes: MARPI_RS00375

28. Phosphatidylglycerol synthase (n-C14:0), EC 2.7.8.5
   Glycerol-3-phosphate + CDP-1,2-ditetradecanoylglycerol ⇌ CMP + Phosphatidylglycerophosphate ditetradecanoyl  (cytosol)
   Genes: MARPI_RS06720

29. Lysophospholipase L1 (2-acylglycerophosphotidate, n-C14:0) (periplasm), EC 3.1.1.5
   H2O + 1-tetradecanoyl-sn-glycerol 3-phosphate ⇌ H+ + Glycerol-3-phosphate + Myristic acid  (cytosol)
   Genes: MARPI_RS00495

30. glycerol-3-phosphate acyltransferase (C18:1), EC 2.3.1.15
   2 H+ + Glycerol-3-phosphate + Octadecenoyl-ACP → ACP + 1-octadec-11-enoyl-sn-glycerol 3-phosphate  (cytosol)
   Genes: MARPI_RS03265 and MARPI_RS08065

31. 1-octadec-7-enoyl-sn-glycerol 3-phosphate O-acyltransferase (n-C18:1), EC 2.3.1.51
   H+ + Octadecenoyl-ACP + 1-octadec-11-enoyl-sn-glycerol 3-phosphate → ACP + 1,2-dioctadec-11-enoyl-sn-glycerol 3-phosphate  (cytosol)
   Genes: MARPI_RS09210

32. CDP-diacylglycerol synthetase (n-C18:1), EC 2.7.7.41
   CTP + 1,2-dioctadec-11-enoyl-sn-glycerol 3-phosphate ⇌ PPi + H+ + CDP-1,2-dioctadec-11-enoylglycerol  (cytosol)
   Genes: MARPI_RS00375

33. Phosphatidylglycerol synthase (n-C14:1), EC 2.7.8.5
   Glycerol-3-phosphate + CDP-1,2-ditetradec-7-enoylglycerol ⇌ CMP + Phosphatidylglycerophosphate ditetradec-7-enoyl  (cytosol)
   Genes: MARPI_RS06720

34. sn-Glycero-3-phosphoethanolamine glycerophosphohydrolase, EC 3.1.4.2, 3.1.4.46
   H2O + Glycerophosphoethanolamine ⇌ H+ + Glycerol-3-phosphate + Aminoethanol  (cytosol)
   Genes: MARPI_RS00045
   KEGG R01470

35. CTP:sn-glycerol-3-phosphate cytidylyltransferase, EC 2.7.7.39
   CTP + Glycerol-3-phosphate ⇌ PPi + CDPglycerol  (cytosol)
   Genes: MARPI_RS05095
   KEGG R00856

36. Lysophospholipase L2 (2-acylglycerophosphotidate, n-C14:0), EC 3.1.1.5
   H2O + 2-tetradecanoyl-sn-glycerol 3-phosphate ⇌ 2 H+ + Glycerol-3-phosphate + Myristic acid  (cytosol)
   Genes: MARPI_RS00495

37. glycerol-3-phosphate acyltransferase (C14:1), EC 2.3.1.15
   2 H+ + Glycerol-3-phosphate + Tetradecenoyl-ACP → ACP + 1-tetradec-7-enoyl-sn-glycerol 3-phosphate  (cytosol)
   Genes: MARPI_RS03265 and MARPI_RS08065

38. Lysophospholipase L1 (2-acylglycerophosphotidate, n-C14:1) (periplasm), EC 3.1.1.5
   H2O + 1-tetradec-7-enoyl-sn-glycerol 3-phosphate → 2 H+ + Glycerol-3-phosphate + tetradecenoate  (cytosol)
   Genes: MARPI_RS00495

39. glycerol-3-phosphate acyltransferase (C16:1), EC 2.3.1.15
   2 H+ + Glycerol-3-phosphate + Hexadecenoyl-ACP → ACP + 1-hexadec-9-enoyl-sn-glycerol 3-phosphate  (cytosol)
   Genes: MARPI_RS08065 and MARPI_RS03265

40. 1-hexadec-7-enoyl-sn-glycerol 3-phosphate O-acyltransferase (n-C16:1), EC 2.3.1.51
   H+ + Hexadecenoyl-ACP + 1-hexadec-9-enoyl-sn-glycerol 3-phosphate → ACP + 1,2-dihexadec-9-enoyl-sn-glycerol 3-phosphate  (cytosol)
   Genes: MARPI_RS09210

41. CDP-diacylglycerol synthetase (n-C16:1), EC 2.7.7.41
   CTP + 1,2-dihexadec-9-enoyl-sn-glycerol 3-phosphate ⇌ PPi + H+ + CDP-1,2-dihexadec-9-enoylglycerol  (cytosol)
   Genes: MARPI_RS00375

42. Phosphatidylglycerol synthase (n-C16:1), EC 2.7.8.5
   Glycerol-3-phosphate + CDP-1,2-dihexadec-9-enoylglycerol ⇌ CMP + Phosphatidylglycerophosphate dihexadec-9-enoyl  (cytosol)
   Genes: MARPI_RS06720

43. Lysophospholipase L1 (2-acylglycerophosphotidate, n-C16:1) (periplasm), EC 3.1.1.5
   H2O + 1-hexadec-9-enoyl-sn-glycerol 3-phosphate ⇌ 2 H+ + Glycerol-3-phosphate + hexadecenoate  (cytosol)
   Genes: MARPI_RS00495

44. glycerol-3-phosphate acyltransferase (C16:0), EC 2.3.1.15
   2 H+ + Glycerol-3-phosphate + Palmitoyl-ACP → ACP + 1-hexadecanoyl-sn-glycerol 3-phosphate  (cytosol)
   Genes: MARPI_RS08065 and MARPI_RS03265

45. 1-hexadecanoyl-sn-glycerol 3-phosphate O-acyltransferase (n-C16:0), EC 2.3.1.51
   H+ + Palmitoyl-ACP + 1-hexadecanoyl-sn-glycerol 3-phosphate → ACP + 1,2-dihexadecanoyl-sn-glycerol 3-phosphate  (cytosol)
   Genes: MARPI_RS09210

46. CDP-diacylglycerol synthetase (n-C16:0), EC 2.7.7.41
   CTP + 1,2-dihexadecanoyl-sn-glycerol 3-phosphate ⇌ PPi + H+ + CDP-1,2-dihexadecanoylglycerol  (cytosol)
   Genes: MARPI_RS00375

47. Lysophospholipase L1 (2-acylglycerophosphoglycerol, n-C16:1) (periplasm), EC 3.1.1.5
   H2O + 1-Acyl-sn-glycero-3-phosphoglycerol hexadec-9-enoyl ⇌ H+ + Glycerophosphoglycerol + hexadecenoate  (cytosol)
   Genes: MARPI_RS00495

48. Lysophospholipase L2 (2-acylglycerophosphoglycerol, n-C12:0), EC 3.1.1.5
   H2O + 2-Acyl-sn-glycero-3-phosphoglycerol dodecanoyl ⇌ H+ + ddca + Glycerophosphoglycerol  (cytosol)
   Genes: MARPI_RS00495

49. Lysophospholipase L1 (2-acylglycerophosphoethanolamine, n-C12:0) (periplasm), EC 3.1.1.5
   H2O + 1-Acyl-sn-glycero-3-phosphoethanolamine dodecanoyl ⇌ H+ + Glycerophosphoethanolamine + ddca  (cytosol)
   Genes: MARPI_RS00495

50. Lysophospholipase L2 (2-acylglycerophosphoethanolamine, n-C18:1), EC 3.1.1.5
   H2O + 2-Acyl-sn-glycero-3-phosphoethanolamine octadec-11-enoyl ⇌ H+ + Glycerophosphoethanolamine + octadecenoate  (cytosol)
   Genes: MARPI_RS00495

51. Lysophospholipase L2 (2-acylglycerophosphoethanolamine, n-C14:0), EC 3.1.1.5
   H2O + 2-Acyl-sn-glycero-3-phosphoethanolamine tetradecanoyl ⇌ H+ + Glycerophosphoethanolamine + Myristic acid  (cytosol)
   Genes: MARPI_RS00495

52. Lysophospholipase L2 (2-acylglycerophosphoethanolamine, n-C18:0), EC 3.1.1.5
   H2O + 2-Acyl-sn-glycero-3-phosphoethanolamine (n-C18:0) ⇌ H+ + Glycerophosphoethanolamine + ocdca  (cytosol)
   Genes: MARPI_RS00495

53. Lysophospholipase L1 (2-acylglycerophosphoethanolamine, n-C14:0) (periplasm), EC 3.1.1.5
   H2O + 1-Acyl-sn-glycero-3-phosphoethanolamine tetradecanoyl ⇌ H+ + Glycerophosphoethanolamine + Myristic acid  (cytosol)
   Genes: MARPI_RS00495

54. Lysophospholipase L1 (2-acylglycerophosphoethanolamine, n-C16:0) (periplasm), EC 3.1.1.5
   H2O + 1-Acyl-sn-glycero-3-phosphoethanolamine hexadecanoyl ⇌ H+ + Palmitate + Glycerophosphoethanolamine  (cytosol)
   Genes: MARPI_RS00495

55. Lysophospholipase L1 (2-acylglycerophosphoglycerol, n-C16:0) (periplasm), EC 3.1.1.5
   H2O + 1-Acyl-sn-glycero-3-phosphoglycerol hexadecanoyl ⇌ H+ + Palmitate + Glycerophosphoglycerol  (cytosol)
   Genes: MARPI_RS00495

56. Lysophospholipase L2 (2-acylglycerophosphoglycerol, n-C16:0), EC 3.1.1.5
   H2O + 2-Acyl-sn-glycero-3-phosphoglycerol hexadecanoyl ⇌ H+ + Palmitate + Glycerophosphoglycerol  (cytosol)
   Genes: MARPI_RS00495

57. Lysophospholipase L1 (2-acylglycerophosphoglycerol, n-C18:0) (periplasm), EC 3.1.1.5
   H2O + 1-Acyl-sn-glycero-3-phosphoglycerol octadecanoyl ⇌ H+ + ocdca + Glycerophosphoglycerol  (cytosol)
   Genes: MARPI_RS00495

58. Lysophospholipase L2 (2-acylglycerophosphoglycerol, n-C18:0), EC 3.1.1.5
   H2O + 2-Acyl-sn-glycero-3-phosphoglycerol octadecanoyl ⇌ H+ + ocdca + Glycerophosphoglycerol  (cytosol)
   Genes: MARPI_RS00495

59. Phospholipase A2 (phosphatidylethanolamine, n-C18:0) (periplasm), EC 3.1.1.4
   3 H+ + ocdca + L-2-Lysophosphatidylethanolamine → H2O + phosphatidylethanolamine dioctadecanoyl  (cytosol)

60. Phospholipase A2 (phosphatidylglycerol, n-C18:0) (periplasm), EC 3.1.1.4
   H+ + ocdca + 1-Acyl-sn-glycero-3-phosphoglycerol octadecanoyl → H2O + Phosphatidylglycerol dioctadecanoyl  (cytosol)

61. Lysophospholipase L1 (2-acylglycerophosphoglycerol, n-C14:1) (periplasm), EC 3.1.1.5
   H2O + 1-Acyl-sn-glycero-3-phosphoglycerol tetradec-7-enoyl ⇌ H+ + Glycerophosphoglycerol + tetradecenoate  (cytosol)
   Genes: MARPI_RS00495

62. Lysophospholipase L2 (2-acylglycerophosphoglycerol, n-C14:0), EC 3.1.1.5
   H2O + 2-Acyl-sn-glycero-3-phosphoglycerol tetradecanoyl ⇌ H+ + Glycerophosphoglycerol + Myristic acid  (cytosol)
   Genes: MARPI_RS00495

63. Lysophospholipase L2 (2-acylglycerophosphoglycerol, n-C18:1), EC 3.1.1.5
   H2O + 2-Acyl-sn-glycero-3-phosphoglycerol octadec-11-enoyl ⇌ H+ + Glycerophosphoglycerol + octadecenoate  (cytosol)
   Genes: MARPI_RS00495

64. Lysophospholipase L1 (2-acylglycerophosphoglycerol, n-C12:0) (periplasm), EC 3.1.1.5
   H2O + 1-Acyl-sn-glycero-3-phosphoglycerol dodecanoyl ⇌ H+ + ddca + Glycerophosphoglycerol  (cytosol)
   Genes: MARPI_RS00495

65. Lysophospholipase L1 (2-acylglycerophosphoglycerol, n-C14:0) (periplasm), EC 3.1.1.5
   H2O + 1-Acyl-sn-glycero-3-phosphoglycerol tetradecanoyl ⇌ H+ + Glycerophosphoglycerol + Myristic acid  (cytosol)
   Genes: MARPI_RS00495

66. Lysophospholipase L1 (2-acylglycerophosphoglycerol, n-C18:1) (periplasm), EC 3.1.1.5
   H2O + 1-Acyl-sn-glycero-3-phosphoglycerol octadec-11-enoyl ⇌ H+ + Glycerophosphoglycerol + octadecenoate  (cytosol)
   Genes: MARPI_RS00495

67. Lysophospholipase L2 (2-acylglycerophosphoglycerol, n-C16:1), EC 3.1.1.5
   H2O + 2-Acyl-sn-glycero-3-phosphoglycerol hexadec-9-enoyl ⇌ H+ + Glycerophosphoglycerol + hexadecenoate  (cytosol)
   Genes: MARPI_RS00495

68. Lysophospholipase L2 (2-acylglycerophosphoethanolamine, n-C16:1), EC 3.1.1.5
   H2O + 2-Acyl-sn-glycero-3-phosphoethanolamine hexadec-9-enoyl ⇌ H+ + Glycerophosphoethanolamine + hexadecenoate  (cytosol)
   Genes: MARPI_RS00495

69. Lysophospholipase L1 (2-acylglycerophosphoethanolamine, n-C14:1) (periplasm), EC 3.1.1.5
   H2O + 1-Acyl-sn-glycero-3-phosphoethanolamine tetradec-7-enoyl ⇌ H+ + Glycerophosphoethanolamine + tetradecenoate  (cytosol)
   Genes: MARPI_RS00495

70. 1-tetradec-7-enoyl-sn-glycerol 3-phosphate O-acyltransferase (n-C14:1), EC 2.3.1.51
   H+ + Tetradecenoyl-ACP + 1-tetradec-7-enoyl-sn-glycerol 3-phosphate → ACP + 1,2-ditetradec-7-enoyl-sn-glycerol 3-phosphate  (cytosol)
   Genes: MARPI_RS09210

71. CDP-diacylglycerol synthetase (n-C14:1), EC 2.7.7.41
   CTP + 1,2-ditetradec-7-enoyl-sn-glycerol 3-phosphate ⇌ PPi + H+ + CDP-1,2-ditetradec-7-enoylglycerol  (cytosol)
   Genes: MARPI_RS00375

72. 1-octadecanoyl-sn-glycerol 3-phosphate O-acyltransferase (n-C18:0), EC 2.3.1.51
   2 H+ + Octadecanoyl-ACP + 1-octadecanoyl-sn-glycerol 3-phosphate → ACP + 1,2-dioctadecanoyl-sn-glycerol 3-phosphate  (cytosol)
   Genes: MARPI_RS09210

73. CDP-diacylglycerol synthetase (n-C18:0), EC 2.7.7.41
   CTP + 1,2-dioctadecanoyl-sn-glycerol 3-phosphate ⇌ PPi + H+ + CDP-1,2-dioctadecanoylglycerol  (cytosol)
   Genes: MARPI_RS00375

74. sn-Glycero-3-phosphocholine glycerophosphohydrolase, EC 3.1.4.2, 3.1.4.46
   H2O + Glycerophosphocholine → H+ + Glycerol-3-phosphate + Choline  (cytosol)
   Genes: MARPI_RS00045
   KEGG R01030

75. Lysophospholipase L2 (2-acylglycerophosphoglycerol, n-C14:1), EC 3.1.1.5
   H2O + 2-Acyl-sn-glycero-3-phosphoglycerol tetradec-7-enoyl → H+ + Glycerophosphoglycerol + tetradecenoate  (cytosol)
   Genes: MARPI_RS00495

76. Lysophospholipase L2 (2-acylglycerophosphoethanolamine, n-C14:1), EC 3.1.1.5
   H2O + 2-Acyl-sn-glycero-3-phosphoethanolamine tetradec-7-enoyl → H+ + Glycerophosphoethanolamine + tetradecenoate  (cytosol)
   Genes: MARPI_RS00495

77. Lysophospholipase L1 (2-acylglycerophosphoethanolamine, n-C18:0) (periplasm), EC 3.1.1.5
   H2O + H+ + L-2-Lysophosphatidylethanolamine → Glycerophosphoethanolamine + ocdca  (cytosol)
   Genes: MARPI_RS00495

78. Lysophospholipase L2 (2-acylglycerophosphotidate, n-C14:1), EC 3.1.1.5
   H2O + 2-tetradec-7-enoyl-sn-glycerol 3-phosphate → 2 H+ + Glycerol-3-phosphate + tetradecenoate  (cytosol)
   Genes: MARPI_RS00495

Subsystem: Glycerophospholipid metabolism